Glutamate metabolism in Prevotella buccae ATCC 33574
Subsystem of AGORA 1.03 Prevotella buccae ATCC 33574, a genome-scale metabolic model of Prevotella buccae ATCC 33574. It holds 6 reactions and 7 genes.

1. glutamate racemase (GLUR), EC 5.1.1.3
   D-Glutamate ⇌ L-glutamate(1-)  (cytosol)
   Genes: 873513.3.peg.168

2. Glutamine Synthetase (GLNS), EC 6.3.1.2
   ATP + L-glutamate(1-) + Ammonium → ADP + L-glutamine + H+ + phosphate  (cytosol)
   Genes: 873513.3.peg.2433

3. glutaminase (GLUN), EC 1.4.1.13, 1.4.7.1, 3.5.1.2
   L-glutamine + H2O → L-glutamate(1-) + Ammonium  (cytosol)
   Genes: g.3531.peg.404

4. glutamate dehydrogenase (NADP) (GLUDy), EC 1.4.1.13, 1.4.1.3, 1.4.1.4
   L-glutamate(1-) + H2O + NADP+ ⇌ 2-Oxoglutarate + H+ + NADPH + Ammonium  (cytosol)
   Genes: 873513.3.peg.1601 or 873513.3.peg.2238

5. L-Glutamate:NADP+ oxidoreductase (transaminating) (GLUOX)
   2 L-glutamate(1-) + NADP+ ⇌ 2-Oxoglutarate + L-glutamine + H+ + NADPH  (cytosol)
   Genes: g.3531.peg.27 and unknown gene

6. glutamate synthase (NADPH) (GLUSy), EC 1.4.1.13
   2-Oxoglutarate + L-glutamine + H+ + NADPH → 2 L-glutamate(1-) + NADP+  (cytosol)
   Genes: 873513.3.peg.1086

Genes: 873513.3.peg.2433, 873513.3.peg.1601, 873513.3.peg.2238, g.3531.peg.404, g.3531.peg.27, 873513.3.peg.168, 873513.3.peg.1086